A KEGG organism pathway
Organism: Staphylococcus aureus subsp. aureus USA300_TCH1516 (CA-MRSA) (Prokaryotes > Bacteria > Bacilli > Staphylococcus)
Derived from the reference map by orthology, which does not show that the pathway is active here.

Reactions:
  Adenylyl-[sulfur-carrier protein] => Thiocarboxy-[sulfur-carrier protein]. [Enzyme]-S-sulfanylcysteine + Adenylyl-[sulfur-carrier protein] + Reduced acceptor <=> AMP + Thiocarboxy-[sulfur-carrier protein] + [Enzyme]-cysteine + Acceptor (R07461, EC 2.8.1.4). Catalysed by tRNA uracil 4-sulfurtransferase: thiI (USA300HOU_1702).
  Thiamin monophosphate => Thiamine. Thiamin monophosphate + H2O <=> Thiamine + Orthophosphate (R02135, EC 3.1.3.1, 3.1.3.100). Catalysed by alkaline phosphatase: USA300HOU_2626; ribosome biogenesis GTPase / thiamine phosphate phosphatase: engC (USA300HOU_1158).
  Thiamine => Thiamin diphosphate. ATP + Thiamine <=> AMP + Thiamin diphosphate (R00619, EC 2.7.6.2). Catalysed by thiamine pyrophosphokinase: yloS (USA300HOU_1160).
  Thiamin diphosphate => Thiamin monophosphate. Thiamin diphosphate + H2O <=> Thiamin monophosphate + Orthophosphate (R00615, EC 3.6.1.-). Catalysed by ribosome biogenesis GTPase / thiamine phosphate phosphatase: engC.
  Thiamin diphosphate => Thiamin triphosphate. Thiamin diphosphate + ADP <=> Thiamin triphosphate + AMP (R11319, EC 2.7.4.3). Catalysed by adenylate kinase: adk (USA300HOU_2220).
  [Enzyme]-cysteine + L-Cysteine => [Enzyme]-S-sulfanylcysteine. [Enzyme]-cysteine + L-Cysteine <=> [Enzyme]-S-sulfanylcysteine + L-Alanine (R07460, EC 2.8.1.7). Catalysed by cysteine desulfurase: csd1 (USA300HOU_1622), csd2 (USA300HOU_1703).

The pathway described above: Thiamine metabolism - Staphylococcus aureus subsp. aureus USA300_TCH1516 (CA-MRSA)
KEGG pathway sax00730
Class: Metabolism > Metabolism of cofactors and vitamins
